A KEGG organism pathway
Organism: Halomonas chromatireducens (Prokaryotes > Bacteria > other Gammaproteobacteria > Halomonas) (part 3 of 9)
Projected from a reference pathway through KEGG orthologs, so not all of it need apply to this organism.

Reaction sequence 19
3. 2-Oxo-3-hydroxy-4-phosphobutanoate <=> O-Phospho-4-hydroxy-L-threonine. O-Phospho-4-hydroxy-L-threonine + 2-Oxoglutarate <=> 2-Oxo-3-hydroxy-4-phosphobutanoate + L-Glutamate (R05085, EC 2.6.1.52). Catalysed by phosphoserine aminotransferase: serC (LOKO_01617).
4. O-Phospho-4-hydroxy-L-threonine <=> 2-Amino-3-oxo-4-phosphonooxybutyrate. O-Phospho-4-hydroxy-L-threonine + NAD+ <=> 2-Amino-3-oxo-4-phosphonooxybutyrate + NADH + H+ (R05681, EC 1.1.1.262). Catalysed by 4-hydroxythreonine-4-phosphate dehydrogenase: pdxA1 (LOKO_02191).
5. 2-Amino-3-oxo-4-phosphonooxybutyrate <=> 3-Amino-2-oxopropyl phosphate. 2-Amino-3-oxo-4-phosphonooxybutyrate <=> 3-Amino-2-oxopropyl phosphate + CO2 (R07406, EC 1.1.1.262). Catalysed by 4-hydroxythreonine-4-phosphate dehydrogenase: pdxA1.
6. 3-Amino-2-oxopropyl phosphate <=> Pyridoxine phosphate. 3-Amino-2-oxopropyl phosphate + 1-Deoxy-D-xylulose 5-phosphate <=> Pyridoxine phosphate + Orthophosphate + 2 H2O (R05838, EC 2.6.99.2). Catalysed by pyridoxine 5-phosphate synthase: pdxJ (LOKO_02076).
7. Pyridoxine phosphate <=> Pyridoxal phosphate. Pyridoxine phosphate + Oxygen <=> Hydrogen peroxide + Pyridoxal phosphate (R00278, EC 1.4.3.5). Catalysed by pyridoxamine 5'-phosphate oxidase: pdxH (LOKO_01920).

Reaction sequence 20
1. Betaine <=> N,N-Dimethylglycine. Betaine + NADH + H+ + Oxygen <=> N,N-Dimethylglycine + NAD+ + Formaldehyde + H2O (R13016, EC 1.14.13.251). Catalysed by glycine betaine monooxygenase A: antA (LOKO_00464); glycine betaine monooxygenase B: hcr (LOKO_00465).
2. N,N-Dimethylglycine <=> Sarcosine. N,N-Dimethylglycine + 2 Oxidized ferredoxin + H2O <=> Sarcosine + Formaldehyde + 2 Reduced ferredoxin + 2 H+ (R13028, EC 1.5.7.3). Catalysed by N,N-dimethylglycine/sarcosine dehydrogenase: stcD_1 (LOKO_00456); N,N-dimethylglycine/sarcosine catabolism electron transfer flavoprotein subunit alpha: etfA_1 (LOKO_00458).
3. Sarcosine <=> Glycine. Sarcosine + H2O + Oxygen <=> Glycine + Formaldehyde + Hydrogen peroxide (R00610, EC 1.5.3.1). Catalysed by sarcosine oxidase, subunit alpha: gcvT_2 (LOKO_00529); sarcosine oxidase, subunit beta: soxB (LOKO_00387); sarcosine oxidase, subunit delta: LOKO_00386; sarcosine oxidase, subunit gamma: LOKO_00530. Alternatively: Sarcosine + Tetrahydrofolate + Oxygen <=> Glycine + 5,10-Methylenetetrahydrofolate + Hydrogen peroxide (R12967, EC 1.5.3.24). Catalysed by sarcosine oxidase, subunit alpha: gcvT_2; sarcosine oxidase, subunit beta: soxB; sarcosine oxidase, subunit delta: LOKO_00386; sarcosine oxidase, subunit gamma: LOKO_00530. Alternatively: Sarcosine + 2 Oxidized ferredoxin + H2O <=> Glycine + Formaldehyde + 2 Reduced ferredoxin + 2 H+ (R13029, EC 1.5.7.3). Catalysed by N,N-dimethylglycine/sarcosine dehydrogenase: stcD_1; N,N-dimethylglycine/sarcosine catabolism electron transfer flavoprotein subunit alpha: etfA_1.
4. Glycine <=> L-Serine. 5,10-Methylenetetrahydrofolate + Glycine + H2O <=> Tetrahydrofolate + L-Serine (R00945, EC 2.1.2.1). Catalysed by glycine hydroxymethyltransferase: glyA2_1 (LOKO_00388), glyA2_2 (LOKO_00727).
5. L-Serine <=> Pyruvate. L-Serine <=> Pyruvate + Ammonia (R00220, EC 4.3.1.17, 4.3.1.19). Catalysed by L-serine dehydratase: tdcG (LOKO_02175); threonine dehydratase: ilvA (LOKO_01068), psdht (LOKO_02007), tdcB (LOKO_02336).

Reaction sequence 21
1. D-Fructose 6-phosphate <=> D-Glucosamine 6-phosphate. L-Glutamine + D-Fructose 6-phosphate <=> L-Glutamate + D-Glucosamine 6-phosphate (R00768, EC 2.6.1.16). Catalysed by glutamine---fructose-6-phosphate transaminase (isomerizing): glmS (LOKO_02297).
2. D-Glucosamine 6-phosphate <=> alpha-D-Glucosamine 1-phosphate. alpha-D-Glucosamine 1-phosphate <=> D-Glucosamine 6-phosphate (R02060, EC 5.4.2.10). Catalysed by phosphoglucosamine mutase: glmM (LOKO_03425).
3. alpha-D-Glucosamine 1-phosphate <=> N-Acetyl-alpha-D-glucosamine 1-phosphate. Acetyl-CoA + alpha-D-Glucosamine 1-phosphate <=> CoA + N-Acetyl-alpha-D-glucosamine 1-phosphate (R05332, EC 2.3.1.157). Catalysed by bifunctional UDP-N-acetylglucosamine pyrophosphorylase / glucosamine-1-phosphate N-acetyltransferase: glmU (LOKO_02298).
4. N-Acetyl-alpha-D-glucosamine 1-phosphate <=> UDP-N-acetyl-alpha-D-glucosamine. UTP + N-Acetyl-alpha-D-glucosamine 1-phosphate <=> Diphosphate + UDP-N-acetyl-alpha-D-glucosamine (R00416, EC 2.7.7.23). Catalysed by bifunctional UDP-N-acetylglucosamine pyrophosphorylase / glucosamine-1-phosphate N-acetyltransferase: glmU.
5. UDP-N-acetyl-alpha-D-glucosamine <=> UDP-N-acetyl-3-(1-carboxyvinyl)-D-glucosamine. Phosphoenolpyruvate + UDP-N-acetyl-alpha-D-glucosamine <=> UDP-N-acetyl-3-(1-carboxyvinyl)-D-glucosamine + Orthophosphate (R00660, EC 2.5.1.7). Catalysed by UDP-N-acetylglucosamine 1-carboxyvinyltransferase: murA (LOKO_01180).
6. UDP-N-acetyl-3-(1-carboxyvinyl)-D-glucosamine <=> UDP-N-acetylmuramate. UDP-N-acetylmuramate + NAD+ <=> UDP-N-acetyl-3-(1-carboxyvinyl)-D-glucosamine + NADH + H+ (R03191, EC 1.3.1.98). Catalysed by UDP-N-acetylmuramate dehydrogenase: murB (LOKO_01187). Alternatively: UDP-N-acetylmuramate + NADP+ <=> UDP-N-acetyl-3-(1-carboxyvinyl)-D-glucosamine + NADPH + H+ (R03192, EC 1.3.1.98). Catalysed by UDP-N-acetylmuramate dehydrogenase: murB.

Reaction sequence 22
1. Chorismate <=> Anthranilate. Chorismate + Ammonia <=> Anthranilate + Pyruvate + H2O (R00985, EC 4.1.3.27). Catalysed by anthranilate synthase component I: trpE (LOKO_00899); anthranilate synthase component II: trpG (LOKO_00901). Alternatively: Chorismate + L-Glutamine <=> Anthranilate + Pyruvate + L-Glutamate (R00986, EC 4.1.3.27). Catalysed by anthranilate synthase component I: trpE; anthranilate synthase component II: trpG.
2. Anthranilate <=> N-(5-Phospho-D-ribosyl)anthranilate. N-(5-Phospho-D-ribosyl)anthranilate + Diphosphate <=> Anthranilate + 5-Phospho-alpha-D-ribose 1-diphosphate (R01073, EC 2.4.2.18). Catalysed by anthranilate phosphoribosyltransferase: trpD (LOKO_00902).
3. N-(5-Phospho-D-ribosyl)anthranilate <=> 1-(2-Carboxyphenylamino)-1-deoxy-D-ribulose 5-phosphate (R03509, EC 5.3.1.24). Catalysed by phosphoribosylanthranilate isomerase: trpF (LOKO_01302).
4. 1-(2-Carboxyphenylamino)-1-deoxy-D-ribulose 5-phosphate <=> Indoleglycerol phosphate. 1-(2-Carboxyphenylamino)-1-deoxy-D-ribulose 5-phosphate <=> Indoleglycerol phosphate + CO2 + H2O (R03508, EC 4.1.1.48). Catalysed by indole-3-glycerol phosphate synthase: trpC (LOKO_00904).
5. Indoleglycerol phosphate <=> L-Tryptophan. L-Serine + Indoleglycerol phosphate <=> L-Tryptophan + D-Glyceraldehyde 3-phosphate + H2O (R02722, EC 4.2.1.20). Catalysed by tryptophan synthase alpha chain: trpA (LOKO_01305); tryptophan synthase beta chain: trpB_1 (LOKO_01303), trpB_2 (LOKO_01940).

Reaction sequence 23
1. L-Glutamate <=> N-Acetyl-L-glutamate. Acetyl-CoA + L-Glutamate <=> CoA + N-Acetyl-L-glutamate (R00259, EC 2.3.1.1). Catalysed by glutamate N-acetyltransferase / amino-acid N-acetyltransferase: argJ_1 (LOKO_01176), argJ_2 (LOKO_01287); amino-acid N-acetyltransferase: argA (LOKO_00535).
2. N-Acetyl-L-glutamate <=> N-Acetyl-L-glutamate 5-phosphate. ATP + N-Acetyl-L-glutamate <=> ADP + N-Acetyl-L-glutamate 5-phosphate (R02649, EC 2.7.2.8). Catalysed by acetylglutamate kinase: argB (LOKO_03010).
3. N-Acetyl-L-glutamate 5-phosphate <=> N-Acetyl-L-glutamate 5-semialdehyde. N-Acetyl-L-glutamate 5-semialdehyde + Orthophosphate + NADP+ <=> N-Acetyl-L-glutamate 5-phosphate + NADPH + H+ (R03443, EC 1.2.1.38). Catalysed by N-acetyl-gamma-glutamyl-phosphate reductase: argC (LOKO_01100).
4. N-Acetyl-L-glutamate 5-semialdehyde <=> N-Acetylornithine. N-Acetylornithine + 2-Oxoglutarate <=> N-Acetyl-L-glutamate 5-semialdehyde + L-Glutamate (R02283, EC 2.6.1.11). Catalysed by acetylornithine/N-succinyldiaminopimelate aminotransferase: aruC.
5. N-Acetylornithine <=> L-Ornithine. N-Acetylornithine + H2O <=> Acetate + L-Ornithine (R00669, EC 3.5.1.16). Catalysed by acetylornithine deacetylase: argE (LOKO_02423), LOKO_02618. Alternatively: N-Acetylornithine + L-Glutamate <=> L-Ornithine + N-Acetyl-L-glutamate (R02282, EC 2.3.1.35). Catalysed by glutamate N-acetyltransferase / amino-acid N-acetyltransferase: argJ_1, argJ_2.

Reaction sequence 24
1. Acetyl-CoA + Oxaloacetate <=> Citrate. Reaction R00351 (gltA, prpC), as in step 1 of reaction sequence 3.
2. Citrate <=> cis-Aconitate. Reaction R01325 (acnB, acnA_2), as in step 2 of reaction sequence 3.
3. cis-Aconitate <=> Isocitrate. Reaction R01900 (acnB, acnA_2), as in step 2 of reaction sequence 3.
4. Isocitrate <=> Glyoxylate. Isocitrate <=> Succinate + Glyoxylate (R00479, EC 4.1.3.1). Catalysed by isocitrate/methylisocitrate lyase: LOKO_02690.
5. Acetyl-CoA + Glyoxylate <=> (S)-Malate. (S)-Malate + CoA <=> Acetyl-CoA + H2O + Glyoxylate (R00472, EC 2.3.3.9). Catalysed by malate synthase: glcB (LOKO_03530).
6. (S)-Malate <=> Oxaloacetate. Reaction R00342 (mdh_1), as in step 10 of reaction sequence 3.

Reaction sequence 25
1. L-Aspartate <=> 4-Phospho-L-aspartate. Reaction R00480 (ask, lysC), as in step 1 of reaction sequence 8.
2. 4-Phospho-L-aspartate <=> L-Aspartate 4-semialdehyde. Reaction R02291 (asd1), as in step 2 of reaction sequence 8.
3. L-Aspartate 4-semialdehyde <=> L-Homoserine. L-Homoserine + NAD+ <=> L-Aspartate 4-semialdehyde + NADH + H+ (R01773, EC 1.1.1.3). Catalysed by homoserine dehydrogenase: hom (LOKO_03276). Alternatively: L-Homoserine + NADP+ <=> L-Aspartate 4-semialdehyde + NADPH + H+ (R01775, EC 1.1.1.3). Catalysed by homoserine dehydrogenase: hom.
4. L-Homoserine <=> O-Phospho-L-homoserine. ATP + L-Homoserine <=> ADP + O-Phospho-L-homoserine (R01771, EC 2.7.1.39). Catalysed by homoserine kinase type II: thrB (LOKO_00570).
5. O-Phospho-L-homoserine <=> L-Threonine. O-Phospho-L-homoserine + H2O <=> L-Threonine + Orthophosphate (R01466, EC 4.2.3.1). Catalysed by threonine synthase: thrC_1 (LOKO_03275).

Reaction sequence 26
1. Nitrate <=> Nitrite. Nitrite + Acceptor + H2O <=> Nitrate + Reduced acceptor (R00798, EC 1.7.99.-). Catalysed by nitrate reductase / nitrite oxidoreductase, alpha subunit: narG (LOKO_01732); nitrate reductase / nitrite oxidoreductase, beta subunit: narY (LOKO_01733); assimilatory nitrate reductase catalytic subunit: nasA_2 (LOKO_01771); nitrate reductase gamma subunit: narI (LOKO_01735); nitrate reductase (cytochrome): napA (LOKO_02357); nitrate reductase (cytochrome), electron transfer subunit: napB (LOKO_02358).
Alternative to step 1: Nitrate <=> Nitrite. 2 Ferrocytochrome + Nitrate <=> 2 Ferricytochrome + Nitrite + H2O (R03071, EC 1.9.6.1). Catalysed by nitrate reductase (cytochrome): napA.
2. Nitrite <=> Nitric oxide. Nitric oxide + H2O + Ferricytochrome c <=> Nitrite + Ferrocytochrome c + H+ (R00783, EC 1.7.2.1). Catalysed by nitrite reductase (NO-forming) / hydroxylamine reductase: nirS_1 (LOKO_01665). Alternatively: Nitric oxide + H2O + Oxidized azurin <=> Nitrite + Reduced azurin + H+ (R00785, EC 1.7.2.1). Catalysed by nitrite reductase (NO-forming) / hydroxylamine reductase: nirS_1.
3. Nitric oxide <=> Nitrous oxide. 2 Nitric oxide + 2 Ferrocytochrome c + 2 H+ <=> Nitrous oxide + 2 Ferricytochrome c + H2O (R00294, EC 1.7.2.5). Catalysed by nitric oxide reductase subunit C: norC (LOKO_01716); nitric oxide reductase subunit B: norB (LOKO_01717).
4. Nitrous oxide <=> Nitrogen. Nitrogen + 2 Ferricytochrome c + H2O <=> Nitrous oxide + 2 Ferrocytochrome c + 2 H+ (R02804, EC 1.7.2.4). Catalysed by nitrous-oxide reductase: nosZ (LOKO_01677).

Reaction sequence 27
1. UDP <=> dUDP. Reaction R02018 (nrdZ, nrdA, nrdB), as in step 7 of reaction sequence 15.
2. dUDP <=> dUTP. Reaction R02331 (ndk), as in step 8 of reaction sequence 15.
3. dUTP <=> dUMP. dUTP + H2O <=> dUMP + Diphosphate (R02100, EC 3.6.1.23). Catalysed by dUTP diphosphatase: dut (LOKO_03008).
4. dUMP <=> dTMP. dUMP + 5,10-Methylenetetrahydrofolate <=> Dihydrofolate + dTMP (R02101, EC 2.1.1.45). Catalysed by thymidylate synthase: thyA_1 (LOKO_00537).
5. dTMP <=> dTDP. ATP + dTMP <=> ADP + dTDP (R02094, EC 2.7.4.9). Catalysed by dTMP kinase: tmk (LOKO_03665).
6. dTDP <=> dTTP. ATP + dTDP <=> ADP + dTTP (R02093, EC 2.7.4.6). Catalysed by nucleoside-diphosphate kinase: ndk.

Reaction sequence 28 (genes listed for only part of it)
1. AMP <=> IMP. Reaction R00181. No gene is listed for this step.
2. IMP <=> Inosine. IMP + H2O <=> Inosine + Orthophosphate (R01126, EC 3.1.3.5, 3.1.3.-). Catalysed by 5'-nucleotidase: LOKO_00373; 5'/3'-nucleotidase: surE (LOKO_03471); GMP/IMP 5'-nucleotidase: yrfG (LOKO_00756).
3. From the substrate of step 1: AMP <=> Adenosine. AMP + H2O <=> Adenosine + Orthophosphate (R00183, EC 3.1.3.5). Catalysed by 5'-nucleotidase: LOKO_00373; 5'/3'-nucleotidase: surE.
4. Adenosine <=> Inosine. Adenosine + H2O <=> Inosine + Ammonia (R01560, EC 3.5.4.4). Catalysed by purine-nucleoside/S-methyl-5'-thioadenosine phosphorylase / adenosine deaminase: yfiH (LOKO_00088).
5. Inosine <=> Hypoxanthine. Inosine + Orthophosphate <=> Hypoxanthine + alpha-D-Ribose 1-phosphate (R01863, EC 2.4.2.1). Catalysed by purine-nucleoside phosphorylase: deoD (LOKO_01695); purine-nucleoside/S-methyl-5'-thioadenosine phosphorylase / adenosine deaminase: yfiH.
6. Hypoxanthine <=> Xanthine. Hypoxanthine + NAD+ + H2O <=> Xanthine + NADH + H+ (R01768, EC 1.17.1.4). Catalysed by xanthine dehydrogenase small subunit: hcrC (LOKO_01561); xanthine dehydrogenase large subunit: pucD (LOKO_01560).
7. Xanthine <=> Urate. Xanthine + NAD+ + H2O <=> Urate + NADH + H+ (R02103, EC 1.17.1.4). Catalysed by xanthine dehydrogenase small subunit: hcrC; xanthine dehydrogenase large subunit: pucD.

Reaction sequence 29
1. IMP <=> Xanthosine 5'-phosphate. IMP + NAD+ + H2O <=> Xanthosine 5'-phosphate + NADH + H+ (R01130, EC 1.1.1.205). Catalysed by IMP dehydrogenase: guaB (LOKO_02849).
2. Xanthosine 5'-phosphate <=> GMP. ATP + Xanthosine 5'-phosphate + Ammonia <=> AMP + Diphosphate + GMP (R01230, EC 6.3.5.2). Catalysed by GMP synthase (glutamine-hydrolysing): pabA (LOKO_00206), guaA_1 (LOKO_02848). Alternatively: ATP + Xanthosine 5'-phosphate + L-Glutamine + H2O <=> AMP + Diphosphate + GMP + L-Glutamate (R01231, EC 6.3.5.2). Catalysed by GMP synthase (glutamine-hydrolysing): pabA, guaA_1.
3. GMP <=> GDP. ATP + GMP <=> ADP + GDP (R00332, EC 2.7.4.8). Catalysed by guanylate kinase: gmk (LOKO_02274).
4. GDP <=> GTP. ATP + GDP <=> ADP + GTP (R00330, EC 2.7.4.6). Catalysed by nucleoside-diphosphate kinase: ndk.

Reaction sequence 30
1. UMP <=> UDP. ATP + UMP <=> ADP + UDP (R00158, EC 2.7.4.22). Catalysed by uridylate kinase: pyrH (LOKO_02979).
2. UDP <=> UTP. ATP + UDP <=> ADP + UTP (R00156, EC 2.7.4.6). Catalysed by nucleoside-diphosphate kinase: ndk.
3. UTP <=> CTP. ATP + UTP + Ammonia <=> ADP + Orthophosphate + CTP (R00571, EC 6.3.4.2). Catalysed by CTP synthase: pyrG (LOKO_02924). Alternatively: ATP + UTP + L-Glutamine + H2O <=> ADP + Orthophosphate + CTP + L-Glutamate (R00573, EC 6.3.4.2). Catalysed by CTP synthase: pyrG.
4. CTP <=> CDP. ATP + CDP <=> ADP + CTP (R00570, EC 2.7.4.6). Catalysed by nucleoside-diphosphate kinase: ndk.

Reaction sequence 31
1. L-Aspartate <=> 4-Phospho-L-aspartate. Reaction R00480 (ask, lysC), as in step 1 of reaction sequence 8.
2. 4-Phospho-L-aspartate <=> L-Aspartate 4-semialdehyde. Reaction R02291 (asd1), as in step 2 of reaction sequence 8.
3. L-Aspartate 4-semialdehyde <=> L-2,4-Diaminobutanoate. L-Glutamate + L-Aspartate 4-semialdehyde <=> 2-Oxoglutarate + L-2,4-Diaminobutanoate (R06977, EC 2.6.1.76). Catalysed by diaminobutyrate-2-oxoglutarate transaminase: ectB (LOKO_01901); L-2,4-diaminobutyrate transaminase: tpa (LOKO_02337).
4. L-2,4-Diaminobutanoate <=> N(gamma)-Acetyldiaminobutyrate. L-2,4-Diaminobutanoate + Acetyl-CoA <=> N(gamma)-Acetyldiaminobutyrate + CoA (R06978, EC 2.3.1.178). Catalysed by L-2,4-diaminobutyric acid acetyltransferase: ectA (LOKO_01900).
5. N(gamma)-Acetyldiaminobutyrate <=> Ectoine. N(gamma)-Acetyldiaminobutyrate <=> H2O + Ectoine (R06979, EC 4.2.1.108). Catalysed by L-ectoine synthase: ectC (LOKO_01902).

Reaction sequence 32
1. Sedoheptulose 7-phosphate <=> D-glycero-beta-D-manno-Heptose 7-phosphate (R05645, EC 5.3.1.28). Catalysed by D-sedoheptulose 7-phosphate isomerase: gmhA (LOKO_00499).
2. D-glycero-beta-D-manno-Heptose 7-phosphate <=> D-glycero-beta-D-manno-Heptose 1,7-bisphosphate. ATP + D-glycero-beta-D-manno-Heptose 7-phosphate <=> ADP + D-glycero-beta-D-manno-Heptose 1,7-bisphosphate (R05646, EC 2.7.1.167). Catalysed by D-beta-D-heptose 7-phosphate kinase / D-beta-D-heptose 1-phosphate adenosyltransferase: hldE_2 (LOKO_01071).
3. D-glycero-beta-D-manno-Heptose 1,7-bisphosphate <=> D-glycero-beta-D-manno-Heptose 1-phosphate. D-glycero-beta-D-manno-Heptose 1,7-bisphosphate + H2O <=> D-glycero-beta-D-manno-Heptose 1-phosphate + Orthophosphate (R05647, EC 3.1.3.82). Catalysed by D-glycero-D-manno-heptose 1,7-bisphosphate phosphatase: LOKO_01082.
4. D-glycero-beta-D-manno-Heptose 1-phosphate <=> ADP-D-glycero-beta-D-manno-heptose. ATP + D-glycero-beta-D-manno-Heptose 1-phosphate <=> Diphosphate + ADP-D-glycero-beta-D-manno-heptose (R05644, EC 2.7.7.70). Catalysed by D-beta-D-heptose 7-phosphate kinase / D-beta-D-heptose 1-phosphate adenosyltransferase: hldE_2.
5. ADP-D-glycero-beta-D-manno-heptose <=> ADP-L-glycero-beta-D-manno-heptose (R05176, EC 5.1.3.20). Catalysed by ADP-L-glycero-D-manno-heptose 6-epimerase: hldD (LOKO_01079).

Reaction sequence 33
1. L-Valine <=> 3-Methyl-2-oxobutanoic acid. Reaction R01214 (ilvE_1, ilvE_3), as in step 5 of reaction sequence 4.
2. 3-Methyl-2-oxobutanoic acid <=> 2-Dehydropantoate. 5,10-Methylenetetrahydrofolate + 3-Methyl-2-oxobutanoic acid + H2O <=> Tetrahydrofolate + 2-Dehydropantoate (R01226, EC 2.1.2.11). Catalysed by 3-methyl-2-oxobutanoate hydroxymethyltransferase: panB (LOKO_03410).
3. 2-Dehydropantoate <=> (R)-Pantoate. (R)-Pantoate + NADP+ <=> 2-Dehydropantoate + NADPH + H+ (R02472, EC 1.1.1.169). Catalysed by 2-dehydropantoate 2-reductase: panE_1 (LOKO_01357), panE_2 (LOKO_03090).
4. New starting compound: L-Aspartate <=> beta-Alanine. L-Aspartate <=> beta-Alanine + CO2 (R00489, EC 4.1.1.11). Catalysed by aspartate 1-decarboxylase: panD (LOKO_03412).
5. (R)-Pantoate + beta-Alanine <=> Pantothenate. ATP + (R)-Pantoate + beta-Alanine <=> AMP + Diphosphate + Pantothenate (R02473, EC 6.3.2.1). Catalysed by pantoate--beta-alanine ligase: panC (LOKO_03411).

Reaction sequence 34
1. D-Fructose 6-phosphate + D-Glyceraldehyde 3-phosphate <=> D-Erythrose 4-phosphate + D-Xylulose 5-phosphate (R01067, EC 2.2.1.1). Catalysed by transketolase: tktA (LOKO_00044).
2. D-Erythrose 4-phosphate + D-Fructose 6-phosphate <=> Sedoheptulose 7-phosphate + D-Glyceraldehyde 3-phosphate. Sedoheptulose 7-phosphate + D-Glyceraldehyde 3-phosphate <=> D-Erythrose 4-phosphate + D-Fructose 6-phosphate (R08575, EC 2.2.1.2). Catalysed by transaldolase: talB (LOKO_02593).
3. Sedoheptulose 7-phosphate + D-Glyceraldehyde 3-phosphate <=> D-Ribose 5-phosphate + D-Xylulose 5-phosphate (R01641, EC 2.2.1.1). Catalysed by transketolase: tktA.
4. D-Xylulose 5-phosphate <=> D-Ribulose 5-phosphate. D-Ribulose 5-phosphate <=> D-Xylulose 5-phosphate (R01529, EC 5.1.3.1). Catalysed by ribulose-phosphate 3-epimerase: rpe (LOKO_00896).
5. D-Ribulose 5-phosphate <=> D-Ribose 5-phosphate. D-Ribose 5-phosphate <=> D-Ribulose 5-phosphate (R01056, EC 5.3.1.6). Catalysed by ribose 5-phosphate isomerase A: rpiA (LOKO_01069).

Reaction sequence 35
1. Pantothenate <=> D-4'-Phosphopantothenate. ATP + Pantothenate <=> ADP + D-4'-Phosphopantothenate (R03018, EC 2.7.1.33). Catalysed by type III pantothenate kinase: coaX (LOKO_00099).
2. D-4'-Phosphopantothenate <=> (R)-4'-Phosphopantothenoyl-L-cysteine. CTP + D-4'-Phosphopantothenate + L-Cysteine <=> CMP + Diphosphate + (R)-4'-Phosphopantothenoyl-L-cysteine (R04231, EC 6.3.2.5). Catalysed by phosphopantothenoylcysteine decarboxylase / phosphopantothenate---cysteine ligase: coaBC (LOKO_03007).
3. (R)-4'-Phosphopantothenoyl-L-cysteine <=> Pantetheine 4'-phosphate. (R)-4'-Phosphopantothenoyl-L-cysteine <=> Pantetheine 4'-phosphate + CO2 (R03269, EC 4.1.1.36). Catalysed by phosphopantothenoylcysteine decarboxylase / phosphopantothenate---cysteine ligase: coaBC.
4. Pantetheine 4'-phosphate <=> Dephospho-CoA. ATP + Pantetheine 4'-phosphate <=> Diphosphate + Dephospho-CoA (R03035, EC 2.7.7.3). Catalysed by pantetheine-phosphate adenylyltransferase: coaD (LOKO_03165).
5. Dephospho-CoA <=> CoA. ATP + Dephospho-CoA <=> ADP + CoA (R00130, EC 2.7.1.24). Catalysed by dephospho-CoA kinase: coaE (LOKO_01584).

Reaction sequence 36
1. Pimeloyl-[acyl-carrier protein] <=> 8-Amino-7-oxononanoate. Pimeloyl-[acyl-carrier protein] + L-Alanine <=> 8-Amino-7-oxononanoate + Acyl-carrier protein + CO2 (R10124, EC 2.3.1.47). Catalysed by 8-amino-7-oxononanoate synthase: bioF (LOKO_01206).
2. New starting compound: Pimeloyl-CoA <=> 8-Amino-7-oxononanoate. Pimeloyl-CoA + L-Alanine <=> 8-Amino-7-oxononanoate + CoA + CO2 (R03210, EC 2.3.1.47). Catalysed by 8-amino-7-oxononanoate synthase: bioF.
3. 8-Amino-7-oxononanoate <=> 7,8-Diaminononanoate. S-Adenosyl-L-methionine + 8-Amino-7-oxononanoate <=> S-Adenosyl-4-methylthio-2-oxobutanoate + 7,8-Diaminononanoate (R03231, EC 2.6.1.62). Catalysed by adenosylmethionine---8-amino-7-oxononanoate aminotransferase: bioA_1 (LOKO_00518).
4. 7,8-Diaminononanoate <=> Dethiobiotin. ATP + 7,8-Diaminononanoate + CO2 <=> ADP + Orthophosphate + Dethiobiotin (R03182, EC 6.3.3.3). Catalysed by dethiobiotin synthetase: bioD1 (LOKO_00520).
5. Dethiobiotin <=> Biotin. Dethiobiotin + Sulfur donor + 2 S-Adenosyl-L-methionine + 2 e- + 2 H+ <=> Biotin + 2 L-Methionine + 2 5'-Deoxyadenosine (R01078, EC 2.8.1.6). Catalysed by biotin synthase: bioB (LOKO_01207).

Reaction sequence 37
1. D-Galactonate <=> 2-Dehydro-3-deoxy-D-galactonate. D-Galactonate <=> 2-Dehydro-3-deoxy-D-galactonate + H2O (R03033, EC 4.2.1.6). Catalysed by galactonate dehydratase: dgoD (LOKO_03161).
2. 2-Dehydro-3-deoxy-D-galactonate <=> 2-Dehydro-3-deoxy-6-phospho-D-galactonate. ATP + 2-Dehydro-3-deoxy-D-galactonate <=> ADP + 2-Dehydro-3-deoxy-6-phospho-D-galactonate (R03387, EC 2.7.1.58). Catalysed by 2-dehydro-3-deoxygalactonokinase: LOKO_03162.
3. 2-Dehydro-3-deoxy-6-phospho-D-galactonate <=> D-Glyceraldehyde 3-phosphate. 2-Dehydro-3-deoxy-6-phospho-D-galactonate <=> Pyruvate + D-Glyceraldehyde 3-phosphate (R01064, EC 4.1.2.21). Catalysed by 2-dehydro-3-deoxyphosphogalactonate aldolase: dgoA (LOKO_03163).
4. D-Glyceraldehyde 3-phosphate <=> 3-Phospho-D-glyceroyl phosphate. Reaction R01061 (gap, gap2), as in step 6 of reaction sequence 7.
5. 3-Phospho-D-glyceroyl phosphate <=> 3-Phospho-D-glycerate. Reaction R01512 (pgk), as in step 7 of reaction sequence 7.

Reaction sequence 38
1. GTP <=> (8S)-3',8-Cyclo-7,8-dihydroguanosine 5'-triphosphate. GTP + S-Adenosyl-L-methionine + Reduced acceptor <=> (8S)-3',8-Cyclo-7,8-dihydroguanosine 5'-triphosphate + 5'-Deoxyadenosine + L-Methionine + Acceptor (R09394, EC 4.1.99.22). Catalysed by GTP 3',8-cyclase: moaA_1 (LOKO_01741), moaA_2 (LOKO_02044).
2. (8S)-3',8-Cyclo-7,8-dihydroguanosine 5'-triphosphate <=> Precursor Z. (8S)-3',8-Cyclo-7,8-dihydroguanosine 5'-triphosphate + H2O <=> Precursor Z + Diphosphate (R11372, EC 4.6.1.17). Catalysed by cyclic pyranopterin monophosphate synthase: moaC (LOKO_02046).
3. Precursor Z <=> Molybdopterin. Precursor Z + 2 Thiocarboxy-[sulfur-carrier protein] <=> Molybdopterin + 2 Sulfur-carrier protein (R09395, EC 2.8.1.12). Catalysed by molybdopterin synthase catalytic subunit: moaE (LOKO_02045).
4. Molybdopterin <=> Adenylated molybdopterin. ATP + Molybdopterin <=> Diphosphate + Adenylated molybdopterin (R09726, EC 2.7.7.75). Catalysed by molybdopterin adenylyltransferase: moaB_1 (LOKO_01737), moaB_2 (LOKO_02102).
5. Adenylated molybdopterin <=> Molybdoenzyme molybdenum cofactor. Adenylated molybdopterin + Molybdate <=> Molybdoenzyme molybdenum cofactor + AMP + H2O (R09735, EC 2.10.1.1). Catalysed by molybdopterin molybdotransferase: moeA_1 (LOKO_01738), moeA_2 (LOKO_02047), moeA_3 (LOKO_02103).

Reaction sequence 39
1. IMP <=> N6-(1,2-Dicarboxyethyl)-AMP. GTP + IMP + L-Aspartate <=> GDP + Orthophosphate + N6-(1,2-Dicarboxyethyl)-AMP (R01135, EC 6.3.4.4). Catalysed by adenylosuccinate synthase: purA (LOKO_00845).
2. N6-(1,2-Dicarboxyethyl)-AMP <=> AMP. N6-(1,2-Dicarboxyethyl)-AMP <=> Fumarate + AMP (R01083, EC 4.3.2.2). Catalysed by adenylosuccinate lyase: purB.
3. AMP <=> ADP. ATP + AMP <=> 2 ADP (R00127, EC 2.7.4.3). Catalysed by adenylate kinase: adk (LOKO_00645).
4. ADP <=> ATP. ATP + NDP <=> ADP + Nucleoside triphosphate (R00331, EC 2.7.4.6). Catalysed by nucleoside-diphosphate kinase: ndk.

Reaction sequence 40
1. D-Ribulose 5-phosphate <=> D-Arabinose 5-phosphate. D-Arabinose 5-phosphate <=> D-Ribulose 5-phosphate (R01530, EC 5.3.1.13). Catalysed by arabinose-5-phosphate isomerase: kdsD (LOKO_01156).
2. D-Arabinose 5-phosphate <=> 3-Deoxy-D-manno-octulosonate 8-phosphate. 3-Deoxy-D-manno-octulosonate 8-phosphate + Orthophosphate <=> Phosphoenolpyruvate + D-Arabinose 5-phosphate + H2O (R03254, EC 2.5.1.55). Catalysed by 2-dehydro-3-deoxyphosphooctonate aldolase (KDO 8-P synthase): kdsA (LOKO_02923).
3. 3-Deoxy-D-manno-octulosonate 8-phosphate <=> 3-Deoxy-D-manno-octulosonate. 3-Deoxy-D-manno-octulosonate 8-phosphate + H2O <=> 3-Deoxy-D-manno-octulosonate + Orthophosphate (R03350, EC 3.1.3.45). Catalysed by 3-deoxy-D-manno-octulosonate 8-phosphate phosphatase (KDO 8-P phosphatase): kdsC (LOKO_01155).
4. 3-Deoxy-D-manno-octulosonate <=> CMP-3-deoxy-D-manno-octulosonate. CTP + 3-Deoxy-D-manno-octulosonate <=> Diphosphate + CMP-3-deoxy-D-manno-octulosonate (R03351, EC 2.7.7.38). Catalysed by 3-deoxy-manno-octulosonate cytidylyltransferase (CMP-KDO synthetase): kdsB (LOKO_01185).

Reaction sequence 41 (genes listed for only part of it)
1. L-Histidine <=> Urocanate. L-Histidine <=> Urocanate + Ammonia (R01168, EC 4.3.1.3). Catalysed by histidine ammonia-lyase: hutH (LOKO_01568).
2. Urocanate <=> 4-Imidazolone-5-propanoate. 4-Imidazolone-5-propanoate <=> Urocanate + H2O (R02914, EC 4.2.1.49). Catalysed by urocanate hydratase: hutU (LOKO_01569).
3. 4-Imidazolone-5-propanoate <=> N-Formimino-L-glutamate. 4-Imidazolone-5-propanoate + H2O <=> N-Formimino-L-glutamate (R02288, EC 3.5.2.7). Catalysed by imidazolonepropionase: hutI (LOKO_01571).
4. N-Formimino-L-glutamate <=> N-Formyl-L-glutamate. Reaction R02286. No gene is listed for this step.
5. N-Formyl-L-glutamate <=> L-Glutamate. Reaction R00525. No gene is listed for this step.
Alternative to steps 4-5: N-Formimino-L-glutamate <=> L-Glutamate. N-Formimino-L-glutamate + H2O <=> L-Glutamate + Formamide (R02285, EC 3.5.3.8). Catalysed by formiminoglutamase: hutG (LOKO_01570).

Reaction sequence 42
1. beta-D-Glucose 6-phosphate <=> D-Glucono-1,5-lactone 6-phosphate. beta-D-Glucose 6-phosphate + NADP+ <=> D-Glucono-1,5-lactone 6-phosphate + NADPH + H+ (R02736, EC 1.1.1.363, 1.1.1.49). Catalysed by glucose-6-phosphate 1-dehydrogenase: zwf (LOKO_02323).
2. D-Glucono-1,5-lactone 6-phosphate <=> 6-Phospho-D-gluconate. D-Glucono-1,5-lactone 6-phosphate + H2O <=> 6-Phospho-D-gluconate (R02035, EC 3.1.1.31). Catalysed by 6-phosphogluconolactonase: pgl (LOKO_02322).
3. 6-Phospho-D-gluconate <=> 2-Dehydro-3-deoxy-6-phospho-D-gluconate. 6-Phospho-D-gluconate <=> 2-Dehydro-3-deoxy-6-phospho-D-gluconate + H2O (R02036, EC 4.2.1.12). Catalysed by phosphogluconate dehydratase: edd (LOKO_03479).
4. 2-Dehydro-3-deoxy-6-phospho-D-gluconate <=> D-Glyceraldehyde 3-phosphate + Pyruvate (R05605, EC 4.1.2.14). Catalysed by 2-dehydro-3-deoxyphosphogluconate aldolase / (4S)-4-hydroxy-2-oxoglutarate aldolase: eda (LOKO_02321).

Reaction sequence 43
1. Glycine + Lipoylprotein <=> [Protein]-S8-aminomethyldihydrolipoyllysine + CO2 (R03425, EC 1.4.4.2). Catalysed by glycine cleavage system P protein (glycine dehydrogenase): gcvP (LOKO_00437).

This pathway is Metabolic pathways - Halomonas chromatireducens.
KEGG pathway hco01100
